One subsystem of AGORA2 Salmonella enterica subsp enterica serovar Newport str CVM 19447, a genome-scale metabolic model of Salmonella enterica subsp enterica serovar Newport str CVM 19447, version 2.01: 9 reactions and 17 genes.

1. 1, 3-Diaminopropane:Oxygen Oxidoreductase (Deaminating)
   trimethylenediaminium + H2O + O2 → beta-Aminopropion aldehyde + Hydrogen peroxide + Ammonium  (cytosol)
   Genes: WP_001094307.1

2. Beta-Aminopropion Aldehyde:NAD+ Oxidoreductase
   beta-Aminopropion aldehyde + H2O + NAD+ → beta-alanine + 2 H+ + NADH  (cytosol)
   Genes: WP_000183994.1 or WP_000153505.1 or SEEN447_RS31635 or WP_001097680.1

3. beta-Alanyl-N(pai)-methyl-L-histidine hydrolase
   Anserine + H2O ⇌ 3-Methylhistidine + beta-alanine  (cytosol)
   Genes: WP_000444529.1

4. N-(D-1-carboxyethyl)-beta-alanine:NAD+ oxidoreductase(beta-alanine-forming)
   beta-Alanopine + H2O + NAD+ ⇌ beta-alanine + H+ + NADH + Pyruvate  (cytosol)
   Genes: SEEN447_RS26095 or WP_000624379.1

5. N-Acetyl-beta-alanine amidohydrolase
   H2O + N-Acetyl-beta-alanine ⇌ Acetate + beta-alanine  (cytosol)
   Genes: WP_000271186.1 or SEEN447_RS41180

6. Aminobutyraldehyde Dehydrogenase, EC 1.2.1.-, 1.2.1.19, 1.2.1.3
   4-Aminobutanal + H2O + NAD+ → 4-Aminobutanoate + 2 H+ + NADH  (cytosol)
   Genes: (WP_000153505.1 or WP_000183994.1 or SEEN447_RS31635 or WP_001097680.1) or SEEN447_RS29650 or (SEEN447_RS43250 or WP_001289141.1 or WP_000799940.1)

7. 4-Aminobutyraldehyde:nad[c]+ oxidoreductase, EC 1.2.1.3
   4-Aminobutanal + H2O + NADP+ ⇌ 4-Aminobutanoate + 2 H+ + NADPH  (cytosol)
   Genes: SEEN447_RS31635 or WP_000153505.1 or WP_000183994.1 or WP_001097680.1

8. Aspartate 1-Decarboxylase, EC 4.1.1.11, 4.1.1.15
   L-aspartate + H+ → beta-alanine + CO2  (cytosol)
   Genes: 796737.3.286.peg

9. beta-Alanyl-CoA cmmonia-lyase
   beta-Alanyl-CoA ⇌ H+ + Ammonium + acryloyl-CoA(4-)  (cytosol)
   Genes: WP_001230047.1 or SEEN447_RS24140

Subsystem: Beta-alanine metabolism